AGORA2 Salmonella enterica subsp enterica serovar Hadar str 2011K 0112: ROS detoxification
Organism: Salmonella enterica subsp enterica serovar Hadar str 2011K 0112
3 reactions and 10 genes.

1. Superoxide Dismutase (SPODM), EC 1.15.1.1
   2 H+ + 2 superoxide → Hydrogen peroxide + O2  (cytosol)
   Genes: B388_RS0115870 or (WP_000007299.1 or B388_RS0117685) or B388_RS0117730 or WP_000122632.1
   KEGG R00275; MetaNetX MNXR104498

2. hydrogen peroxide reductase (thioredoxin) (THIORDXi), EC 1.11.1.7
   Hydrogen peroxide + Reduced thioredoxin → 2 H2O + Oxidized thioredoxin  (cytosol)
   Genes: B388_RS0119805
   MetaNetX MNXR84323

3. Hydrogen-Peroxide:Hydrogen-Peroxide Oxidoreductase Ec:1.11.1.6 (r0010)
   2 Hydrogen peroxide → 2 H2O + O2  (cytosol)
   Genes: (B388_RS0115605 or B388_RS0108265 or WP_000019102.1 or WP_000488349.1) or (WP_000488349.1 or B388_RS0115605 or WP_000019102.1 or B388_RS0108265)
   MetaNetX MNXR1045

Genes: B388_RS0115870, WP_000007299.1, B388_RS0117685, B388_RS0117730, WP_000122632.1, B388_RS0119805, B388_RS0115605, B388_RS0108265, WP_000019102.1, WP_000488349.1